Model Exported from COBRA Toolbox (emilpaulitz/PCM): Riboflavin metabolism
Organism: an organism or community that the file does not name
16 reactions and 5 genes.

1. riboflavin synthase; 2.5.1.9
   2 6,7-Dimethyl-8-(D-ribityl)lumazine => Riboflavin + 5-Amino-6-(1-D-ribitylamino)uracil  (chloroplast)
   Genes: ATBay_0_2G20640

2. riboflavin kinase; 2.7.1.26
   Adenosine 5-triphosphate + H+, proton + Riboflavin => Adenosine 5-diphosphate + FMN; Riboflavin-5-phosphate  (chloroplast)

3. FAD synthase; 2.7.7.2
   Adenosine 5-triphosphate + FMN; Riboflavin-5-phosphate + H+, proton => Diphosphate, Pyrophosphate + FAD; Flavin adenine dinucleotide  (chloroplast)

4. FAD nucleotidohydrolase; 3.6.1.18
   H2O, water + FAD; Flavin adenine dinucleotide => Adenosine 5-monophosphate + FMN; Riboflavin-5-phosphate + 2 H+, proton  (chloroplast)
   Genes: ATBay_0_2G41370

5. FMNH2:NADP+ oxidoreductase (reversible)
   NADPH + FMN; Riboflavin-5-phosphate + H+, proton => NADP+ + Reduced FMN  (chloroplast)
   Note: Evidence and GPR from Uniprot or BRENDA

6. FMNH2:NADP+ oxidoreductase
   NADP+ + Reduced FMN => NADPH + FMN; Riboflavin-5-phosphate + H+, proton  (chloroplast)
   Note: Evidence and GPR from Uniprot or BRENDA

7. GTP 7,8-8,9-dihydrolase (diphosphate-forming) (reversible), EC 3.5.4.25
   2 Orthophosphate + Formate + H+, proton + 2,5-Diamino-6-(5-phospho-D-ribosylamino)pyrimidin-4(3H)-one => 4 H2O, water + Guanosine triphosphate  (chloroplast)
   Genes: ATBay_0_5G62820

8. GTP 7,8-8,9-dihydrolase (diphosphate-forming), EC 3.5.4.25
   4 H2O, water + Guanosine triphosphate => 2 Orthophosphate + Formate + H+, proton + 2,5-Diamino-6-(5-phospho-D-ribosylamino)pyrimidin-4(3H)-one  (chloroplast)
   Genes: ATBay_0_5G62820

9. aminodioxyphosphoribosylaminopyrimidine reductase; 1.1.1.193
   NADPH + H+, proton + 5-Amino-6-(5'-phosphoribosylamino)uracil => NADP+ + 5-Amino-6-(5'-phospho-D-ribitylamino)uracil  (chloroplast)
   Genes: ATBay_0_4G27870

10. 5-amino-6-(5-phospho-D-ribitylamino)uracil phosphohydrolase, EC 3.1.3.104
   H2O, water + 5-Amino-6-(5'-phospho-D-ribitylamino)uracil => Orthophosphate + 2 H+, proton + 5-Amino-6-(1-D-ribitylamino)uracil  (chloroplast)
   Genes: ATBay_0_4G18640

11. diaminohydroxyphosphoribosylaminopyrimidine deaminase; 3.5.4.26
   H2O, water + H+, proton + 2,5-Diamino-6-(5-phospho-D-ribosylamino)pyrimidin-4(3H)-one => 5-Amino-6-(5'-phosphoribosylamino)uracil + Ammonia  (chloroplast)
   Genes: ATBay_0_4G27870

12. lumazine synthase; 2.5.1.78 (reversible)
   2 H2O, water + Orthophosphate + 2 H+, proton + 6,7-Dimethyl-8-(D-ribityl)lumazine => 5-Amino-6-(1-D-ribitylamino)uracil + L-3,4-Dihydroxybutan-2-one 4-phosphate  (chloroplast)

13. lumazine synthase; 2.5.1.78
   5-Amino-6-(1-D-ribitylamino)uracil + L-3,4-Dihydroxybutan-2-one 4-phosphate => 2 H2O, water + Orthophosphate + 2 H+, proton + 6,7-Dimethyl-8-(D-ribityl)lumazine  (chloroplast)

14. 5-amino-6-(5-phospho-D-ribitylamino)uracil phosphohydrolase (reversible), EC 3.1.3.104
   Orthophosphate + 2 H+, proton + 5-Amino-6-(1-D-ribitylamino)uracil => H2O, water + 5-Amino-6-(5'-phospho-D-ribitylamino)uracil  (chloroplast)
   Genes: ATBay_0_4G18640

15. D-ribulose 5-phosphate formate-lyase (L-3,4-dihydroxybutan-2-one 4-phosphate-forming), EC 4.1.99.12
   H+, proton + Ribulose 5-phosphate => Formate + L-3,4-Dihydroxybutan-2-one 4-phosphate  (chloroplast)
   Genes: ATBay_0_5G62820

16. riboflavin transporter
   Riboflavin [chloroplast] => Riboflavin [cytosol]
   Note: Riboflavin produced in chloroplasts and metabolized in plastid, cytosol, mitochondrion according to Sandoval et al 2008 ( 10.1074/jbc.M803416200 )

Genes: ATBay_0_2G20640, ATBay_0_2G41370, ATBay_0_5G62820, ATBay_0_4G27870, ATBay_0_4G18640